# Carbon metabolism - Pigmentibacter sp. JX0631
KEGG pathway pij01200
Organism: Pigmentibacter sp. JX0631 (Prokaryotes > Bacteria > Bdellovibrionota > Pigmentibacter)
The steps and any description are KEGG's general ones. This genome's genes are matched to them by orthology.
Class: Pathway map

Glycolysis, core module involving three-carbon compounds (module M00002, complete in this genome)
1. Glycerone phosphate <=> D-Glyceraldehyde 3-phosphate. D-Glyceraldehyde 3-phosphate <=> Glycerone phosphate (R01015, EC 5.3.1.1). Catalysed by triosephosphate isomerase (TIM): tpiA (QEJ31_01350).
2. D-Glyceraldehyde 3-phosphate <=> 3-Phospho-D-glyceroyl phosphate. D-Glyceraldehyde 3-phosphate + Orthophosphate + NAD+ <=> 3-Phospho-D-glyceroyl phosphate + NADH + H+ (R01061, EC 1.2.1.12). Catalysed by glyceraldehyde 3-phosphate dehydrogenase (phosphorylating): gap (QEJ31_13520).
3. 3-Phospho-D-glyceroyl phosphate <=> 3-Phospho-D-glycerate. ATP + 3-Phospho-D-glycerate <=> ADP + 3-Phospho-D-glyceroyl phosphate (R01512, EC 2.7.2.3). Catalysed by phosphoglycerate kinase: QEJ31_01355.
4. 3-Phospho-D-glycerate <=> 2-Phospho-D-glycerate. 2-Phospho-D-glycerate <=> 3-Phospho-D-glycerate (R01518, EC 5.4.2.12). Catalysed by 2,3-bisphosphoglycerate-independent phosphoglycerate mutase: gpmI (QEJ31_11895).
5. 2-Phospho-D-glycerate <=> Phosphoenolpyruvate. 2-Phospho-D-glycerate <=> Phosphoenolpyruvate + H2O (R00658, EC 4.2.1.11). Catalysed by enolase 1/2/3: eno (QEJ31_04795).
6. Phosphoenolpyruvate => Pyruvate. ATP + Pyruvate <=> ADP + Phosphoenolpyruvate (R00200, EC 2.7.1.40). Catalysed by pyruvate kinase: pyk (QEJ31_01595), QEJ31_12530.

Pentose phosphate pathway, non-oxidative phase, fructose-6P => ribose-5P (module M00007, complete in this genome)
1. D-Fructose 6-phosphate + D-Glyceraldehyde 3-phosphate <=> D-Erythrose 4-phosphate + D-Xylulose 5-phosphate (R01067, EC 2.2.1.1). Catalysed by transketolase: QEJ31_04340, QEJ31_04345, tkt (QEJ31_15610).
2. D-Erythrose 4-phosphate + D-Fructose 6-phosphate <=> Sedoheptulose 7-phosphate + D-Glyceraldehyde 3-phosphate. Sedoheptulose 7-phosphate + D-Glyceraldehyde 3-phosphate <=> D-Erythrose 4-phosphate + D-Fructose 6-phosphate (R08575, EC 2.2.1.2). Catalysed by transaldolase: fsa (QEJ31_07275).
3. Sedoheptulose 7-phosphate + D-Glyceraldehyde 3-phosphate <=> D-Ribose 5-phosphate + D-Xylulose 5-phosphate (R01641, EC 2.2.1.1). Catalysed by transketolase: QEJ31_04340, QEJ31_04345, tkt.
4. D-Xylulose 5-phosphate <=> D-Ribulose 5-phosphate. D-Ribulose 5-phosphate <=> D-Xylulose 5-phosphate (R01529, EC 5.1.3.1). Catalysed by ribulose-phosphate 3-epimerase: rpe (QEJ31_07140).
5. D-Ribulose 5-phosphate <=> D-Ribose 5-phosphate. D-Ribose 5-phosphate <=> D-Ribulose 5-phosphate (R01056, EC 5.3.1.6). Catalysed by ribose 5-phosphate isomerase B: rpiB (QEJ31_10650).

Glycine cleavage system (module M00621, complete in this genome)
1. Glycine + Lipoylprotein <=> [Protein]-S8-aminomethyldihydrolipoyllysine + CO2 (R03425, EC 1.4.4.2). Catalysed by glycine cleavage system P protein (glycine dehydrogenase) subunit 1: gcvPA (QEJ31_06720); glycine cleavage system P protein (glycine dehydrogenase) subunit 2: gcvPB (QEJ31_06715).
2. [Protein]-S8-aminomethyldihydrolipoyllysine + Tetrahydrofolate <=> Dihydrolipoylprotein + 5,10-Methylenetetrahydrofolate + Ammonia (R04125, EC 2.1.2.10). Catalysed by glycine cleavage system T protein (aminomethyltransferase): gcvT (QEJ31_06730).
3. Dihydrolipoylprotein => Lipoylprotein. Dihydrolipoylprotein + NAD+ <=> Lipoylprotein + NADH + H+ (R03815, EC 1.8.1.4). Catalysed by dihydrolipoyl dehydrogenase: lpdA (QEJ31_13660).
4. From the substrate of step 2: Glycine + Tetrahydrofolate => Ammonia + 5,10-Methylenetetrahydrofolate. Glycine + Tetrahydrofolate + NAD+ <=> 5,10-Methylenetetrahydrofolate + Ammonia + CO2 + NADH + H+ (R01221, EC 1.4.1.27). Catalysed by glycine cleavage system P protein (glycine dehydrogenase) subunit 1: gcvPA; glycine cleavage system P protein (glycine dehydrogenase) subunit 2: gcvPB; dihydrolipoyl dehydrogenase: lpdA; glycine cleavage system T protein (aminomethyltransferase): gcvT; glycine cleavage system H protein: gcvH (QEJ31_06725).

Citrate cycle, first carbon oxidation, oxaloacetate => 2-oxoglutarate (module M00010, complete in this genome)
1. Oxaloacetate + Acetyl-CoA <=> Citrate. Citrate + CoA <=> Acetyl-CoA + H2O + Oxaloacetate (R00351, EC 2.3.3.1). Catalysed by citrate synthase: QEJ31_02490, QEJ31_05445, QEJ31_07325.
2. Citrate => Isocitrate. Citrate <=> cis-Aconitate + H2O (R01325, EC 4.2.1.3). Catalysed by aconitate hydratase: QEJ31_08330. Then: Isocitrate <=> cis-Aconitate + H2O (R01900, EC 4.2.1.3). Catalysed by aconitate hydratase: QEJ31_08330. Alternatively: Citrate <=> Isocitrate (R01324, EC 4.2.1.3). Catalysed by aconitate hydratase: QEJ31_08330.
3. Isocitrate => 2-Oxoglutarate. Isocitrate + NADP+ <=> Oxalosuccinate + NADPH + H+ (R01899, EC 1.1.1.42). Catalysed by isocitrate dehydrogenase: icd (QEJ31_07730). Then: Oxalosuccinate <=> 2-Oxoglutarate + CO2 (R00268, EC 1.1.1.42). Catalysed by isocitrate dehydrogenase: icd. Alternatively: Isocitrate + NADP+ <=> 2-Oxoglutarate + CO2 + NADPH + H+ (R00267, EC 1.1.1.42). Catalysed by isocitrate dehydrogenase: icd.

CAM (Crassulacean acid metabolism), light (module M00169, complete in this genome)
1. (S)-Malate <=> Pyruvate + CO2. (S)-Malate + NADP+ <=> Pyruvate + CO2 + NADPH + H+ (R00216, EC 1.1.1.40). Catalysed by malate dehydrogenase (oxaloacetate-decarboxylating)(NADP+): QEJ31_08105.
2. Pyruvate => Phosphoenolpyruvate. ATP + Pyruvate + Orthophosphate <=> AMP + Phosphoenolpyruvate + Diphosphate (R00206, EC 2.7.9.1). Catalysed by pyruvate, orthophosphate dikinase: ppdK (QEJ31_11990).

Reductive pentose phosphate cycle (Calvin cycle) (module M00165, partly present)
1. CO2 + D-Ribulose 1,5-bisphosphate => 3-Phospho-D-glycerate. Reaction R00024. No gene is listed for this step.
2. 3-Phospho-D-glycerate <=> 3-Phospho-D-glyceroyl phosphate. Reaction R01512 (QEJ31_01355), as in step 3 of module M00002.
3. 3-Phospho-D-glyceroyl phosphate <=> D-Glyceraldehyde 3-phosphate. Reaction R01061 (gap), as in step 2 of module M00002.
4. D-Glyceraldehyde 3-phosphate <=> Glycerone phosphate. Reaction R01015 (tpiA), as in step 1 of module M00002.
5. D-Glyceraldehyde 3-phosphate + Glycerone phosphate <=> D-Fructose 1,6-bisphosphate. D-Fructose 1,6-bisphosphate <=> Glycerone phosphate + D-Glyceraldehyde 3-phosphate (R01068, EC 4.1.2.13). Catalysed by fructose-bisphosphate aldolase, class II: fba (QEJ31_02430).
6. D-Fructose 1,6-bisphosphate => D-Fructose 6-phosphate. Reaction R00762. No gene is listed for this step.
7. D-Fructose 6-phosphate + D-Glyceraldehyde 3-phosphate <=> D-Erythrose 4-phosphate + D-Xylulose 5-phosphate. Reaction R01067 (QEJ31_04340, QEJ31_04345, tkt), as in step 1 of module M00007.
8. D-Erythrose 4-phosphate + Glycerone phosphate => Sedoheptulose 1,7-bisphosphate. Sedoheptulose 1,7-bisphosphate <=> Glycerone phosphate + D-Erythrose 4-phosphate (R01829, EC 4.1.2.13). Catalysed by fructose-bisphosphate aldolase, class II: fba.
9. From the product of step 7: D-Erythrose 4-phosphate + D-Fructose 6-phosphate <=> Sedoheptulose 7-phosphate + D-Glyceraldehyde 3-phosphate. Reaction R08575 (fsa), as in step 2 of module M00007.
10. From the product of step 8: Sedoheptulose 1,7-bisphosphate => Sedoheptulose 7-phosphate. Reaction R01845. No gene is listed for this step.
11. Sedoheptulose 7-phosphate + D-Glyceraldehyde 3-phosphate <=> D-Ribose 5-phosphate + D-Xylulose 5-phosphate. Reaction R01641 (QEJ31_04340, QEJ31_04345, tkt), as in step 3 of module M00007.
12. D-Ribose 5-phosphate <=> D-Ribulose 5-phosphate. Reaction R01056 (rpiB), as in step 5 of module M00007.
13. From the product of step 11: D-Xylulose 5-phosphate <=> D-Ribulose 5-phosphate. Reaction R01529 (rpe), as in step 4 of module M00007.
14. D-Ribulose 5-phosphate => D-Ribulose 1,5-bisphosphate. Reaction R01523. No gene is listed for this step.

Glycolysis (Embden-Meyerhof pathway), glucose => pyruvate (module M00001, partly present)
1. alpha-D-Glucose => alpha-D-Glucose 6-phosphate. Reaction R01786 or R02189 or R09085. No gene is listed for this step.
2. alpha-D-Glucose 6-phosphate <=> D-Fructose 6-phosphate (R13199, EC 5.3.1.9). Catalysed by glucose-6-phosphate isomerase: QEJ31_13300.
3. D-Fructose 6-phosphate => D-Fructose 1,6-bisphosphate. ATP + D-Fructose 6-phosphate <=> ADP + D-Fructose 1,6-bisphosphate (R00756, EC 2.7.1.11). Catalysed by 6-phosphofructokinase 1: QEJ31_10100; ATP-dependent phosphofructokinase / diphosphate-dependent phosphofructokinase: QEJ31_01225.
4. D-Fructose 1,6-bisphosphate <=> Glycerone phosphate + D-Glyceraldehyde 3-phosphate. Reaction R01068 (fba), as in step 5 of module M00165.
5. Glycerone phosphate <=> D-Glyceraldehyde 3-phosphate. Reaction R01015 (tpiA), as in step 1 of module M00002.
6. D-Glyceraldehyde 3-phosphate <=> 3-Phospho-D-glyceroyl phosphate. Reaction R01061 (gap), as in step 2 of module M00002.
7. 3-Phospho-D-glyceroyl phosphate <=> 3-Phospho-D-glycerate. Reaction R01512 (QEJ31_01355), as in step 3 of module M00002.
8. 3-Phospho-D-glycerate <=> 2-Phospho-D-glycerate. Reaction R01518 (gpmI), as in step 4 of module M00002.
9. 2-Phospho-D-glycerate <=> Phosphoenolpyruvate. Reaction R00658 (eno), as in step 5 of module M00002.
10. Phosphoenolpyruvate => Pyruvate. Reaction R00200 (pyk, QEJ31_12530), as in step 6 of module M00002.

Citrate cycle (TCA cycle, Krebs cycle) (module M00009, partly present)
1. Acetyl-CoA + Oxaloacetate <=> Citrate. Reaction R00351 (QEJ31_02490, QEJ31_05445, QEJ31_07325), as in step 1 of module M00010.
2. Citrate => Isocitrate. Reaction R01325 (QEJ31_08330), as in step 2 of module M00010. Then: Reaction R01900 (QEJ31_08330), as in step 2 of module M00010. Alternatively: Reaction R01324 (QEJ31_08330), as in step 2 of module M00010.
3. Isocitrate => 2-Oxoglutarate. Reaction R01899 (icd), as in step 3 of module M00010. Then: Reaction R00268 (icd), as in step 3 of module M00010. Alternatively: Reaction R00267 (icd), as in step 3 of module M00010.
4. 2-Oxoglutarate + Enzyme N6-(lipoyl)lysine => [Dihydrolipoyllysine-residue succinyltransferase] S-succinyldihydrolipoyllysine. 2-Oxoglutarate + Thiamin diphosphate <=> 3-Carboxy-1-hydroxypropyl-ThPP + CO2 (R00621, EC 1.2.4.2). Catalysed by 2-oxoglutarate dehydrogenase E1 component: QEJ31_14005. Then: 3-Carboxy-1-hydroxypropyl-ThPP + Enzyme N6-(lipoyl)lysine <=> [Dihydrolipoyllysine-residue succinyltransferase] S-succinyldihydrolipoyllysine + Thiamin diphosphate (R03316, EC 1.2.4.2). Catalysed by 2-oxoglutarate dehydrogenase E1 component: QEJ31_14005. Alternatively: 2-Oxoglutarate + Enzyme N6-(lipoyl)lysine <=> [Dihydrolipoyllysine-residue succinyltransferase] S-succinyldihydrolipoyllysine + CO2 (R01700, EC 1.2.4.2). Catalysed by 2-oxoglutarate dehydrogenase E1 component: QEJ31_14005.
5. [Dihydrolipoyllysine-residue succinyltransferase] S-succinyldihydrolipoyllysine => Succinyl-CoA + Enzyme N6-(dihydrolipoyl)lysine. Reaction R02570. No gene is listed for this step.
6. Enzyme N6-(dihydrolipoyl)lysine => Enzyme N6-(lipoyl)lysine. Enzyme N6-(dihydrolipoyl)lysine + NAD+ <=> Enzyme N6-(lipoyl)lysine + NADH + H+ (R07618, EC 1.8.1.4). Catalysed by dihydrolipoyl dehydrogenase: lpdA.
7. Succinyl-CoA <=> Succinate. ATP + Succinate + CoA <=> ADP + Orthophosphate + Succinyl-CoA (R00405, EC 6.2.1.5). Catalysed by succinyl-CoA synthetase alpha subunit: sucD (QEJ31_06785); succinyl-CoA synthetase beta subunit: sucC (QEJ31_06780).
8. Succinate <=> Fumarate. Quinone + Succinate <=> Hydroquinone + Fumarate (R02164, EC 1.3.5.1). Catalysed by succinate dehydrogenase flavoprotein subunit: QEJ31_05295, QEJ31_09835; succinate dehydrogenase iron-sulfur subunit: QEJ31_05290; succinate dehydrogenase cytochrome b subunit: QEJ31_05300.
9. Fumarate <=> (S)-Malate. (S)-Malate <=> Fumarate + H2O (R01082, EC 4.2.1.2). Catalysed by fumarate hydratase, class II: fumC (QEJ31_04535).
10. (S)-Malate <=> Oxaloacetate. (S)-Malate + NAD+ <=> Oxaloacetate + NADH + H+ (R00342, EC 1.1.1.37). Catalysed by malate dehydrogenase: QEJ31_12570.

Propanoyl-CoA metabolism, propanoyl-CoA => succinyl-CoA (module M00741, partly present)
1. Propanoyl-CoA => (S)-Methylmalonyl-CoA. ATP + Propanoyl-CoA + HCO3- <=> ADP + Orthophosphate + (S)-Methylmalonyl-CoA (R01859, EC 6.4.1.3). Catalysed by propionyl-CoA carboxylase beta subunit: QEJ31_05210.
2. (S)-Methylmalonyl-CoA => (R)-Methylmalonyl-CoA. (R)-Methylmalonyl-CoA <=> (S)-Methylmalonyl-CoA (R02765, EC 5.1.99.1). Catalysed by methylmalonyl-CoA/ethylmalonyl-CoA epimerase: mce (QEJ31_05190).
3. (R)-Methylmalonyl-CoA <=> Succinyl-CoA (R00833, EC 5.4.99.2). Catalysed by methylmalonyl-CoA mutase, N-terminal domain: QEJ31_06455; methylmalonyl-CoA mutase, C-terminal domain: QEJ31_05215.

Serine biosynthesis, glycerate-3P => serine (module M00020, partly present)
1. 3-Phospho-D-glycerate => 3-Phosphonooxypyruvate. 3-Phospho-D-glycerate + NAD+ <=> 3-Phosphonooxypyruvate + NADH + H+ (R01513, EC 1.1.1.95). Catalysed by D-3-phosphoglycerate dehydrogenase / 2-oxoglutarate reductase: serA (QEJ31_13335).
2. 3-Phosphonooxypyruvate => O-Phospho-L-serine. O-Phospho-L-serine + 2-Oxoglutarate <=> 3-Phosphonooxypyruvate + L-Glutamate (R04173, EC 2.6.1.52). Catalysed by phosphoserine aminotransferase: serC (QEJ31_05365).
3. O-Phospho-L-serine => L-Serine. Reaction R00582. No gene is listed for this step.

Further reactions
Acetyl-CoA => Malonyl-CoA. ATP + Acetyl-CoA + HCO3- <=> ADP + Orthophosphate + Malonyl-CoA (R00742, EC 6.4.1.2). Catalysed by acetyl-CoA carboxylase, biotin carboxylase subunit: accC (QEJ31_05205), accC (QEJ31_15100); acetyl-CoA carboxylase carboxyl transferase subunit alpha: QEJ31_07320; acetyl-CoA carboxylase carboxyl transferase subunit beta: accD (QEJ31_08485); acetyl-CoA carboxylase biotin carboxyl carrier protein: accB (QEJ31_15105).
3-Hydroxypropionyl-CoA => Propenoyl-CoA. 3-Hydroxypropionyl-CoA <=> Propenoyl-CoA + H2O (R03045, EC 4.2.1.17). Catalysed by 3-hydroxyacyl-CoA dehydrogenase / enoyl-CoA hydratase / 3-hydroxybutyryl-CoA epimerase: QEJ31_11150.
Crotonoyl-CoA <=> (S)-3-Hydroxybutanoyl-CoA. (S)-3-Hydroxybutanoyl-CoA <=> Crotonoyl-CoA + H2O (R03026, EC 4.2.1.150, 4.2.1.17). Catalysed by short-chain-enoyl-CoA hydratase: QEJ31_07955, QEJ31_09700; 3-hydroxyacyl-CoA dehydrogenase / enoyl-CoA hydratase / 3-hydroxybutyryl-CoA epimerase: QEJ31_11150.
(S)-3-Hydroxybutanoyl-CoA <=> Acetoacetyl-CoA. (S)-3-Hydroxybutanoyl-CoA + NAD+ <=> Acetoacetyl-CoA + NADH + H+ (R01975, EC 1.1.1.35). Catalysed by 3-hydroxyacyl-CoA dehydrogenase / enoyl-CoA hydratase / 3-hydroxybutyryl-CoA epimerase: QEJ31_11150; 3-hydroxyacyl-CoA dehydrogenase: QEJ31_10010.
Acetoacetyl-CoA <=> Acetyl-CoA. 2 Acetyl-CoA <=> CoA + Acetoacetyl-CoA (R00238, EC 2.3.1.9). Catalysed by acetyl-CoA C-acetyltransferase: QEJ31_11145, QEJ31_13600.
(2S)-Ethylmalonyl-CoA <=> (2R)-Ethylmalonyl-CoA (R09979, EC 5.1.99.1). Catalysed by methylmalonyl-CoA/ethylmalonyl-CoA epimerase: mce.
Glycine => L-Serine. 5,10-Methylenetetrahydrofolate + Glycine + H2O <=> Tetrahydrofolate + L-Serine (R00945, EC 2.1.2.1). Catalysed by glycine hydroxymethyltransferase: glyA (QEJ31_10655).
(S)-Malate <=> Pyruvate. (S)-Malate + NAD+ <=> Pyruvate + CO2 + NADH + H+ (R00214, EC 1.1.1.38). Catalysed by malate dehydrogenase (oxaloacetate-decarboxylating): QEJ31_10610.
Acetate <=> Acetyl phosphate. ATP + Acetate <=> ADP + Acetyl phosphate (R00315, EC 2.7.2.1). Catalysed by acetate kinase: QEJ31_03665.
Acetate => Acetyl-CoA. ATP + Acetate + CoA <=> AMP + Diphosphate + Acetyl-CoA (R00235, EC 6.2.1.1). Catalysed by acetyl-CoA synthetase: acs (QEJ31_09805).
10-Formyltetrahydrofolate => 5,10-Methenyltetrahydrofolate. 5,10-Methenyltetrahydrofolate + H2O <=> 10-Formyltetrahydrofolate + H+ (R01655, EC 3.5.4.9). Catalysed by methylenetetrahydrofolate dehydrogenase (NADP+) / methenyltetrahydrofolate cyclohydrolase: QEJ31_13180.
5,10-Methenyltetrahydrofolate => 5,10-Methylenetetrahydrofolate. 5,10-Methylenetetrahydrofolate + NADP+ <=> 5,10-Methenyltetrahydrofolate + NADPH (R01220, EC 1.5.1.5). Catalysed by methylenetetrahydrofolate dehydrogenase (NADP+) / methenyltetrahydrofolate cyclohydrolase: QEJ31_13180.
3-Oxopropanoate => Acetyl-CoA. 3-Oxopropanoate + CoA + NAD+ <=> Acetyl-CoA + CO2 + NADH + H+ (R00705, EC 1.2.1.18, 1.2.1.27). Catalysed by malonate-semialdehyde dehydrogenase (acetylating) / methylmalonate-semialdehyde dehydrogenase: QEJ31_00645.
3-Oxopropanoate => Acetyl-CoA. 3-Oxopropanoate + CoA + NADP+ <=> Acetyl-CoA + CO2 + NADPH + H+ (R00706, EC 1.2.1.18). Catalysed by malonate-semialdehyde dehydrogenase (acetylating) / methylmalonate-semialdehyde dehydrogenase: QEJ31_00645.
Oxaloacetate => Phosphoenolpyruvate. ATP + Oxaloacetate <=> ADP + Phosphoenolpyruvate + CO2 (R00341, EC 4.1.1.49). Catalysed by phosphoenolpyruvate carboxykinase (ATP): pckA (QEJ31_03630).
O-Acetyl-L-serine + Hydrogen sulfide => L-Cysteine. O-Acetyl-L-serine + Hydrogen sulfide <=> L-Cysteine + Acetate (R00897, EC 2.5.1.47). Catalysed by cysteine synthase: QEJ31_04295, QEJ31_04880, QEJ31_13400.
D-Ribose 5-phosphate <=> 5-Phospho-alpha-D-ribose 1-diphosphate. ATP + D-Ribose 5-phosphate <=> AMP + 5-Phospho-alpha-D-ribose 1-diphosphate (R01049, EC 2.7.6.1). Catalysed by ribose-phosphate pyrophosphokinase: QEJ31_00345.
Pyruvate => Acetyl-CoA. Pyruvate + CoA + NAD+ <=> Acetyl-CoA + CO2 + NADH + H+ (R00209, EC 1.2.1.104). Catalysed by pyruvate dehydrogenase E1 component subunit alpha: pdhA (QEJ31_12325); pyruvate dehydrogenase E1 component subunit beta: QEJ31_12330; dihydrolipoyl dehydrogenase: lpdA; pyruvate dehydrogenase E2 component (dihydrolipoyllysine-residue acetyltransferase): QEJ31_12335.
(S)-3-Hydroxybutanoyl-CoA <=> Acetoacetyl-CoA. (S)-3-Hydroxybutanoyl-CoA + NADP+ <=> Acetoacetyl-CoA + NADPH + H+ (R01976, EC 1.1.1.157). Catalysed by 3-hydroxybutyryl-CoA dehydrogenase: QEJ31_05035.
D-Glyceraldehyde 3-phosphate => 3-Phospho-D-glycerate. D-Glyceraldehyde 3-phosphate + NADP+ + H2O <=> 3-Phospho-D-glycerate + NADPH + H+ (R01058, EC 1.2.1.9). Catalysed by glyceraldehyde-3-phosphate dehydrogenase (NADP+): QEJ31_13540.
2-Oxoglutarate => Succinyl-CoA. 2-Oxoglutarate + CoA + NAD+ <=> Succinyl-CoA + CO2 + NADH + H+ (R08549, EC 1.2.1.105). Catalysed by 2-oxoglutarate dehydrogenase E1 component: QEJ31_14005; dihydrolipoyl dehydrogenase: lpdA.
alpha-D-Glucose 6-phosphate <=> beta-D-Fructose 6-phosphate (R02740, EC 5.3.1.9). Catalysed by glucose-6-phosphate isomerase: QEJ31_13300.
L-Serine => Ammonia + Pyruvate. L-Serine <=> Pyruvate + Ammonia (R00220, EC 4.3.1.19). Catalysed by threonine dehydratase: QEJ31_13805.

Modules complete in this genome
Citrate cycle, first carbon oxidation, oxaloacetate => 2-oxoglutarate (M00010)
Glycolysis, core module involving three-carbon compounds (M00002)
PRPP biosynthesis, ribose-5P => PRPP (M00005)
Pentose phosphate pathway, non-oxidative phase, fructose-6P => ribose-5P (M00007)
Glycine cleavage system (M00621)
Pyruvate oxidation, pyruvate => acetyl-CoA (M00307)
CAM (Crassulacean acid metabolism), light (M00169)
